Purine synthesis in Bacillus cereus 172560W
Subsystem of AGORA2 Bacillus cereus 172560W, a genome-scale metabolic model of Bacillus cereus 172560W, version 2.01. It holds 11 reactions and 12 genes.

1. adenylsuccinate lyase, EC 4.3.2.2
   N6-(1,2-Dicarboxyethyl)-AMP ⇌ AMP + Fumarate  (cytosol)
   Genes: (WP_000625682.1 or BCERE0005_RS01760) or (BCERE0005_RS01760 or WP_000625682.1)

2. adenylosuccinate lyase, EC 4.3.2.2
   (S)-2-[5-Amino-1-(5-phospho-D-ribosyl)imidazole-4-carboxamido]succinate ⇌ 5-Amino-1-(5-Phospho-D-ribosyl)imidazole-4-carboxamide + Fumarate  (cytosol)
   Genes: (BCERE0005_RS01760 or WP_000625682.1) or (BCERE0005_RS01760 or WP_000625682.1)

3. Phosphoribosylaminoimidazolecarboxamide Formyltransferase, EC 2.1.2.3
   10-Formyltetrahydrofolate + 5-Amino-1-(5-Phospho-D-ribosyl)imidazole-4-carboxamide ⇌ 5-Formamido-1-(5-phospho-D-ribosyl)imidazole-4-carboxamide + 5,6,7,8-Tetrahydrofolate  (cytosol)
   Genes: 526967.3.414_12.peg

4. IMP Cyclohydrolase, EC 2.1.2.3, 3.5.4.10
   H2O + IMP ⇌ 5-Formamido-1-(5-phospho-D-ribosyl)imidazole-4-carboxamide  (cytosol)
   Genes: 526967.3.414_12.peg

5. Glutamine Phosphoribosyldiphosphate Amidotransferase, EC 2.4.2.14
   L-glutamine + H2O + 5-Phospho-alpha-D-ribose 1-diphosphate → L-glutamate + Diphosphate + 5-Phospho-beta-D-ribosylamine  (cytosol)
   Genes: 526967.3.417.peg

6. phosphoribosylglycinamide synthetase, EC 6.3.4.13
   ATP + Glycine + 5-Phospho-beta-D-ribosylamine → ADP + N1-(5-Phospho-D-ribosyl)glycinamide + H+ + phosphate  (cytosol)
   Genes: 526967.3.413.peg

7. phosphoribosylglycinamide formyltransferase, irreversible, EC 2.1.2.2
   10-Formyltetrahydrofolate + N1-(5-Phospho-D-ribosyl)glycinamide → N2-Formyl-N1-(5-phospho-D-ribosyl)glycinamide + H+ + 5,6,7,8-Tetrahydrofolate  (cytosol)
   Genes: 526967.3.415_3.peg

8. Phosphoribosylformylglycinamidine Synthase, EC 6.3.5.3
   ATP + N2-Formyl-N1-(5-phospho-D-ribosyl)glycinamide + L-glutamine + H2O → ADP + 2-(Formamido)-N1-(5-phospho-D-ribosyl)acetamidine + L-glutamate + H+ + phosphate  (cytosol)
   Genes: 526967.3.418_5.peg or 526967.3.419_6.peg or 526967.3.420_7.peg

9. phosphoribosylaminoimidazole synthase, EC 6.3.3.1
   ATP + 2-(Formamido)-N1-(5-phospho-D-ribosyl)acetamidine → ADP + 5-amino-1-(5-phospho-D-ribosyl)imidazole + 2 H+ + phosphate  (cytosol)
   Genes: 526967.3.416_8.peg

10. Phosphoribosylaminoimidazole carboxylase, EC 4.1.1.21
   5-amino-1-(5-phospho-D-ribosyl)imidazole + ATP + Bicarbonate → 5-amino-1-(5-phospho-D-ribosyl)imidazole-4-carboxylate + ADP + H+ + phosphate  (cytosol)
   Genes: 526967.3.423_9.peg

11. phosphoribosylaminoimidazolesuccinocarboxamide synthase, EC 6.3.2.6
   5-amino-1-(5-phospho-D-ribosyl)imidazole-4-carboxylate + L-aspartate + ATP → (S)-2-[5-Amino-1-(5-phospho-D-ribosyl)imidazole-4-carboxamido]succinate + ADP + H+ + phosphate  (cytosol)
   Genes: 526967.3.421_10.peg

Genes: WP_000625682.1, BCERE0005_RS01760, 526967.3.414_12.peg, 526967.3.423_9.peg, 526967.3.415_3.peg, 526967.3.417.peg, 526967.3.413.peg, 526967.3.416_8.peg, 526967.3.421_10.peg, 526967.3.418_5.peg, 526967.3.419_6.peg, 526967.3.420_7.peg